Cardiolipin Biosynthesis CL(15:0/a-15:0/23:0/a-25:0) (SMP0222438)

Organism: Homo sapiens
Category: Metabolite Pathway / Metabolic

Summary
Cardiolipin (CL) is an important component of the inner mitochondrial membrane where it constitutes about 20% of the total lipid composition. It is essential for the optimal function of numerous enzymes that are involved in mitochondrial energy metabolism (Wikipedia). Cardiolipin biosynthesis occurs mainly in the mitochondria, but there also exists an alternative synthesis route for CDP-diacylglycerol that takes place in the endoplasmic reticulum. This second route may supplement this pathway. All membrane-localized enzymes are coloured dark green in the image. First, dihydroxyacetone phosphate (or glycerone phosphate) from glycolysis is used by the cytosolic enzyme glycerol-3-phosphate dehydrogenase [NAD(+)] to synthesize sn-glycerol 3-phosphate. Second, the mitochondrial outer membrane enzyme glycerol-3-phosphate acyltransferase esterifies an acyl-group to the sn-1 position of sn-glycerol 3-phosphate to form 1-acyl-sn-glycerol 3-phosphate (lysophosphatidic acid or LPA). Third, the enzyme 1-acyl-sn-glycerol-3-phosphate acyltransferase converts LPA into phosphatidic acid (PA or 1,2-diacyl-sn-glycerol 3-phosphate) by esterifying an acyl-group to the sn-2 position of the glycerol backbone. PA is then transferred to the inner mitochondrial membrane to continue cardiolipin synthesis. Fourth, magnesium-dependent phosphatidate cytidylyltransferase catalyzes the conversion of PA into CDP-diacylglycerol. Fifth, CDP-diacylglycerol--glycerol-3-phosphate 3-phosphatidyltransferase synthesizes phosphatidylglycerophosphate (PGP). Sixth, phosphatidylglycerophosphatase and protein-tyrosine phosphatase dephosphorylates PGP to form phosphatidylglycerol (PG). Last, cardiolipin synthase catalyzes the synthesis of cardiolipin by transferring a phosphatidyl group from a second CDP-diacylglycerol to PG. It requires a divalent metal cation cofactor.

Proteins
Glycerol-3-phosphate dehydrogenase [NAD(+)], cytoplasmic (GPD1, P21695); 1-Acyl-sn-glycerol-3-phosphate acyltransferase epsilon (AGPAT5, Q9NUQ2); Phosphatidate cytidylyltransferase 2 (CDS2, O95674); CDP-diacylglycerol--glycerol-3-phosphate 3-phosphatidyltransferase, mitochondrial (PGS1, Q32NB8); Phosphatidylglycerophosphatase and protein-tyrosine phosphatase 1 (PTPMT1, Q8WUK0); Cardiolipin synthase (CRLS1, Q9UJA2); Glycerol-3-phosphate acyltransferase

Genes in the diagram
GPAM

Metabolites
CDP-DG(15:0/15:0); Coenzyme A; Cytidine monophosphate; Cytidine triphosphate; Dihydroxyacetone phosphate; Glycerol 3-phosphate; Hydrogen Ion; LysoPA(15:0/0:0); NAD; NADH; Oleoyl-CoA; PA(15:0/15:0); PG(16:0/16:0); PGP(15:0/15:0); Phosphate; Pyrophosphate; Tetradecanoyl-CoA ; Water

Reactions among these elements
1. Dihydroxyacetone phosphate + NADH => Glycerol 3-phosphate + NAD; enzyme: Glycerol-3-phosphate dehydrogenase [NAD(+)], cytoplasmic (GPD1)
2. CDP-DG(15:0/15:0) + Glycerol 3-phosphate => PGP(15:0/15:0) + Cytidine monophosphate; enzyme: CDP-diacylglycerol--glycerol-3-phosphate 3-phosphatidyltransferase, mitochondrial

References
PMID 16678169, PMID 21173190, PMID 22409430, PMID 18238778, PMID 24549054, PMID 7772607, PMID 14702039, PMID 17974005